A KEGG organism pathway
Organism: Burkholderia pseudomultivorans (Prokaryotes > Bacteria > Betaproteobacteria > Burkholderia)
Derived from the reference map by orthology, which does not show that the pathway is active here.

Reaction sequence 1
1) Catechol => 2-Hydroxymuconate semialdehyde. Catechol + Oxygen <=> 2-Hydroxymuconate semialdehyde (R00816, EC 1.13.11.2). Catalysed by catechol 2,3-dioxygenase: WS57_12180.
2) 2-Hydroxymuconate semialdehyde => 2-Hydroxymuconate. 2-Hydroxymuconate semialdehyde + NAD+ + H2O <=> 2-Hydroxymuconate + NADH + H+ (R02762, EC 1.2.1.85). Catalysed by aminomuconate-semialdehyde/2-hydroxymuconate-6-semialdehyde dehydrogenase: WS57_12170.
3) 2-Hydroxymuconate <=> gamma-Oxalocrotonate (R03966, EC 5.3.2.6). Catalysed by 4-oxalocrotonate tautomerase: WS57_04885, WS57_09625, WS57_10695, WS57_12145.
4) gamma-Oxalocrotonate => 2-Hydroxy-2,4-pentadienoate. gamma-Oxalocrotonate <=> 2-Hydroxy-2,4-pentadienoate + CO2 (R02602, EC 4.1.1.77). Catalysed by 2-oxo-3-hexenedioate decarboxylase: WS57_12150.
- Alternative to steps 2-4: 2-Hydroxymuconate semialdehyde => 2-Hydroxy-2,4-pentadienoate. 2-Hydroxy-2,4-pentadienoate + Formate <=> 2-Hydroxymuconate semialdehyde + H2O (R02604, EC 3.7.1.9). Catalysed by 2-hydroxymuconate-semialdehyde hydrolase: WS57_12140.
5) 2-Hydroxy-2,4-pentadienoate => 4-Hydroxy-2-oxopentanoate. 2-Hydroxy-2,4-pentadienoate + H2O <=> 4-Hydroxy-2-oxopentanoate (R02601, EC 4.2.1.80). Catalysed by 2-keto-4-pentenoate hydratase: WS57_02990, WS57_12780, WS57_14615; 2-oxopent-4-enoate/cis-2-oxohex-4-enoate hydratase: WS57_06045, WS57_12165.
6) 4-Hydroxy-2-oxopentanoate => Pyruvate + Acetaldehyde. Acetaldehyde + Pyruvate <=> 4-Hydroxy-2-oxopentanoate (R00750, EC 4.1.3.39). Catalysed by 4-hydroxy 2-oxovalerate aldolase: WS57_03000, WS57_12770, WS57_14625; 4-hydroxy-2-oxovalerate/4-hydroxy-2-oxohexanoate aldolase: WS57_06035, WS57_12155.
7) Acetaldehyde => Acetyl-CoA. Acetaldehyde + CoA + NAD+ <=> Acetyl-CoA + NADH + H+ (R00228, EC 1.2.1.10). Catalysed by acetaldehyde dehydrogenase: WS57_02995, WS57_12775, WS57_14620; acetaldehyde/propanal dehydrogenase: WS57_06040, WS57_12160.
8) New starting compound: 4-Methylcatechol => 2-Hydroxy-5-methyl-cis,cis-muconic semialdehyde. 4-Methylcatechol + Oxygen <=> 2-Hydroxy-5-methyl-cis,cis-muconic semialdehyde (R05295, EC 1.13.11.2). Catalysed by catechol 2,3-dioxygenase: WS57_12180.
9) 2-Hydroxy-5-methyl-cis,cis-muconic semialdehyde => 2-Hydroxy-5-methyl-cis,cis-muconate. 2-Hydroxy-5-methyl-cis,cis-muconic semialdehyde + NAD+ + H2O <=> 2-Hydroxy-5-methyl-cis,cis-muconate + NADH + H+ (R05353, EC 1.2.1.85). Catalysed by aminomuconate-semialdehyde/2-hydroxymuconate-6-semialdehyde dehydrogenase: WS57_12170.
10) 2-Hydroxy-5-methyl-cis,cis-muconate <=> 2-Oxo-5-methyl-cis-muconate (R05389, EC 5.3.2.6). Catalysed by 4-oxalocrotonate tautomerase: WS57_04885, WS57_09625, WS57_10695, WS57_12145.
11) 2-Oxo-5-methyl-cis-muconate => 2-Hydroxy-cis-hex-2,4-dienoate. 2-Oxo-5-methyl-cis-muconate <=> 2-Hydroxy-cis-hex-2,4-dienoate + CO2 (R05374, EC 4.1.1.77). Catalysed by 2-oxo-3-hexenedioate decarboxylase: WS57_12150.
- Alternative to steps 9-11: 2-Hydroxy-5-methyl-cis,cis-muconic semialdehyde => 2-Hydroxy-cis-hex-2,4-dienoate. 2-Hydroxy-5-methyl-cis,cis-muconic semialdehyde + H2O <=> Formate + 2-Hydroxy-cis-hex-2,4-dienoate (R05865, EC 3.7.1.9). Catalysed by 2-hydroxymuconate-semialdehyde hydrolase: WS57_12140.
12) 2-Hydroxy-cis-hex-2,4-dienoate => 4-Hydroxy-2-oxohexanoic acid. 2-Hydroxy-cis-hex-2,4-dienoate + H2O <=> 4-Hydroxy-2-oxohexanoic acid (R05864, EC 4.2.1.132). Catalysed by 2-oxopent-4-enoate/cis-2-oxohex-4-enoate hydratase: WS57_06045, WS57_12165.
13) 4-Hydroxy-2-oxohexanoic acid => Pyruvate + Propanal. Propanal + Pyruvate <=> 4-Hydroxy-2-oxohexanoic acid (R05298, EC 4.1.3.43). Catalysed by 4-hydroxy-2-oxovalerate/4-hydroxy-2-oxohexanoate aldolase: WS57_06035, WS57_12155.
14) Propanal => Propanoyl-CoA. Propanal + NAD+ + CoA <=> Propanoyl-CoA + NADH + H+ (R09097, EC 1.2.1.87). Catalysed by acetaldehyde/propanal dehydrogenase: WS57_06040, WS57_12160.

Reaction sequence 2
1) Benzoate => (1R,6S)-1,6-Dihydroxycyclohexa-2,4-diene-1-carboxylate. Benzoate + NADH + H+ + Oxygen <=> (1R,6S)-1,6-Dihydroxycyclohexa-2,4-diene-1-carboxylate + NAD+ (R05621, EC 1.14.12.10). Catalysed by benzoate/toluate 1,2-dioxygenase subunit alpha: WS57_00495; benzoate/toluate 1,2-dioxygenase subunit beta: WS57_00500; benzoate/toluate 1,2-dioxygenase reductase component: WS57_00505.
2) (1R,6S)-1,6-Dihydroxycyclohexa-2,4-diene-1-carboxylate => Catechol. (1R,6S)-1,6-Dihydroxycyclohexa-2,4-diene-1-carboxylate + NAD+ <=> Catechol + NADH + CO2 + H+ (R00813, EC 1.3.1.25). Catalysed by dihydroxycyclohexadiene carboxylate dehydrogenase: benD (WS57_00510).
3) New starting compound: Toluate => cis-1,2-Dihydroxy-4-methylcyclohexa-3,5-diene-1-carboxylate. Toluate + Oxygen + NADH + H+ <=> cis-1,2-Dihydroxy-4-methylcyclohexa-3,5-diene-1-carboxylate + NAD+ (R05290, EC 1.14.12.-). Catalysed by benzoate/toluate 1,2-dioxygenase subunit alpha: WS57_00495; benzoate/toluate 1,2-dioxygenase subunit beta: WS57_00500; benzoate/toluate 1,2-dioxygenase reductase component: WS57_00505.
4) cis-1,2-Dihydroxy-4-methylcyclohexa-3,5-diene-1-carboxylate => 4-Methylcatechol. cis-1,2-Dihydroxy-4-methylcyclohexa-3,5-diene-1-carboxylate + NAD+ <=> 4-Methylcatechol + CO2 + NADH + H+ (R05292, EC 1.3.1.67). Catalysed by dihydroxycyclohexadiene carboxylate dehydrogenase: benD.
5) New starting compound: o-Toluate => 1,2-Dihydroxy-6-methylcyclohexa-3,5-dienecarboxylate. o-Toluate + Oxygen + NADH + H+ <=> 1,2-Dihydroxy-6-methylcyclohexa-3,5-dienecarboxylate + NAD+ (R05428, EC 1.14.12.-). Catalysed by benzoate/toluate 1,2-dioxygenase subunit alpha: WS57_00495; benzoate/toluate 1,2-dioxygenase subunit beta: WS57_00500; benzoate/toluate 1,2-dioxygenase reductase component: WS57_00505.
6) 1,2-Dihydroxy-6-methylcyclohexa-3,5-dienecarboxylate => 2,3-Dihydroxytoluene. 1,2-Dihydroxy-6-methylcyclohexa-3,5-dienecarboxylate + NAD+ <=> 2,3-Dihydroxytoluene + NADH + CO2 + H+ (R05314, EC 1.3.1.68). Catalysed by dihydroxycyclohexadiene carboxylate dehydrogenase: benD.
7) New starting compound: m-Methylbenzoate => 1,6-Dihydroxy-5-methylcyclohexa-2,4-dienecarboxylate. m-Methylbenzoate + NADH + Oxygen + H+ <=> 1,6-Dihydroxy-5-methylcyclohexa-2,4-dienecarboxylate + NAD+ (R05665, EC 1.14.12.-). Catalysed by benzoate/toluate 1,2-dioxygenase subunit alpha: WS57_00495; benzoate/toluate 1,2-dioxygenase subunit beta: WS57_00500; benzoate/toluate 1,2-dioxygenase reductase component: WS57_00505.
8) 1,6-Dihydroxy-5-methylcyclohexa-2,4-dienecarboxylate => 2,3-Dihydroxytoluene. 1,6-Dihydroxy-5-methylcyclohexa-2,4-dienecarboxylate + NAD+ <=> 2,3-Dihydroxytoluene + CO2 + NADH + H+ (R05309, EC 1.3.1.-). Catalysed by dihydroxycyclohexadiene carboxylate dehydrogenase: benD.

Reaction sequence 3 (genes listed for only part of it)
1) trans-Cinnamate => cis-3-(3-Carboxyethenyl)-3,5-cyclohexadiene-1,2-diol. trans-Cinnamate + Oxygen + NADH + H+ <=> cis-3-(3-Carboxyethenyl)-3,5-cyclohexadiene-1,2-diol + NAD+ (R06783, EC 1.14.12.19). Catalysed by 3-phenylpropionate/trans-cinnamate dioxygenase ferredoxin reductase component: WS57_04795; 3-phenylpropionate/trans-cinnamate dioxygenase ferredoxin component: WS57_04735.
2) cis-3-(3-Carboxyethenyl)-3,5-cyclohexadiene-1,2-diol => trans-2,3-Dihydroxycinnamate. Reaction R06785. No gene is listed for this step.
3) From the substrate of step 1: trans-Cinnamate => trans-3-Hydroxycinnamate. Reaction R06781. No gene is listed for this step.
4) trans-3-Hydroxycinnamate => trans-2,3-Dihydroxycinnamate. trans-3-Hydroxycinnamate + Oxygen + NADH + H+ <=> trans-2,3-Dihydroxycinnamate + H2O + NAD+ (R06787, EC 1.14.13.127). Catalysed by 3-(3-hydroxy-phenyl)propionate hydroxylase: WS57_02980, WS57_12795, WS57_21495, WS57_22605.
5) trans-2,3-Dihydroxycinnamate => 2-Hydroxy-6-ketononatrienedioate. trans-2,3-Dihydroxycinnamate + Oxygen <=> 2-Hydroxy-6-ketononatrienedioate (R06788, EC 1.13.11.16). Catalysed by 2,3-dihydroxyphenylpropionate 1,2-dioxygenase: mhpB (WS57_02985), mhpB (WS57_14600).
6) 2-Hydroxy-6-ketononatrienedioate => 2-Hydroxy-2,4-pentadienoate. 2-Hydroxy-6-ketononatrienedioate + H2O <=> 2-Hydroxy-2,4-pentadienoate + Fumarate (R06789, EC 3.7.1.14). Catalysed by 2-hydroxy-6-oxonona-2,4-dienedioate hydrolase: WS57_03010, WS57_12785, WS57_14640.
7) 2-Hydroxy-2,4-pentadienoate => 4-Hydroxy-2-oxopentanoate. Reaction R02601 (WS57_02990, WS57_12780, WS57_14615, WS57_06045, WS57_12165), as in step 5 of reaction sequence 1.
8) 4-Hydroxy-2-oxopentanoate => Acetaldehyde. Reaction R00750 (WS57_03000, WS57_12770, WS57_14625, WS57_06035, WS57_12155), as in step 6 of reaction sequence 1.
9) Acetaldehyde => Acetyl-CoA. Reaction R00228 (WS57_02995, WS57_12775, WS57_14620, WS57_06040, WS57_12160), as in step 7 of reaction sequence 1.

Reaction sequence 4
1) 3,4-Dihydroxyphenylacetate => 2-Hydroxy-5-carboxymethylmuconate semialdehyde. 3,4-Dihydroxyphenylacetate + Oxygen <=> 2-Hydroxy-5-carboxymethylmuconate semialdehyde (R03303, EC 1.13.11.15). Catalysed by 3,4-dihydroxyphenylacetate 2,3-dioxygenase: WS57_07250.
2) 2-Hydroxy-5-carboxymethylmuconate semialdehyde => 5-Carboxymethyl-2-hydroxymuconate. 2-Hydroxy-5-carboxymethylmuconate semialdehyde + NAD+ + H2O <=> 5-Carboxymethyl-2-hydroxymuconate + NADH + H+ (R04418, EC 1.2.1.60). Catalysed by 5-carboxymethyl-2-hydroxymuconic-semialdehyde dehydrogenase: WS57_07255.
3) 5-Carboxymethyl-2-hydroxymuconate <=> 5-Carboxy-2-oxohept-3-enedioate (R04379, EC 5.3.3.10). Catalysed by 5-carboxymethyl-2-hydroxymuconate isomerase: WS57_07245.
4) 5-Carboxy-2-oxohept-3-enedioate => 2-Hydroxyhepta-2,4-dienedioate. 5-Carboxy-2-oxohept-3-enedioate <=> 2-Hydroxyhepta-2,4-dienedioate + CO2 (R04380, EC 4.1.1.68). Catalysed by 5-oxopent-3-ene-1,2,5-tricarboxylate decarboxylase / 2-hydroxyhepta-2,4-diene-1,7-dioate isomerase: WS57_07260, WS57_07265.
5) 2-Hydroxyhepta-2,4-dienedioate => 2-Oxohept-3-enedioate. 2-Oxohept-3-enedioate <=> 2-Hydroxyhepta-2,4-dienedioate (R04134, EC 5.3.3.-). Catalysed by 5-oxopent-3-ene-1,2,5-tricarboxylate decarboxylase / 2-hydroxyhepta-2,4-diene-1,7-dioate isomerase: WS57_07260, WS57_07265.

Reaction sequence 5
1) Catechol => cis,cis-Muconate. Catechol + Oxygen <=> cis,cis-Muconate (R00817, EC 1.13.11.1). Catalysed by catechol 1,2-dioxygenase: WS57_00490, WS57_10030.
2) cis,cis-Muconate <=> (S)-5-Oxo-2,5-dihydrofuran-2-acetate (R06989, EC 5.5.1.1). Catalysed by muconate cycloisomerase: WS57_00480, WS57_10025.
3) (S)-5-Oxo-2,5-dihydrofuran-2-acetate <=> 2-Oxo-2,3-dihydrofuran-5-acetate (R06990, EC 5.3.3.4). Catalysed by muconolactone D-isomerase: WS57_00485, WS57_10035.
4) 2-Oxo-2,3-dihydrofuran-5-acetate => 3-Oxoadipate. 2-Oxo-2,3-dihydrofuran-5-acetate + H2O <=> 3-Oxoadipate (R02991, EC 3.1.1.24). Catalysed by 3-oxoadipate enol-lactonase: WS57_12635.

Reaction sequence 6
1) Benzene => Phenol. Benzene + Oxygen + NADH + H+ <=> Phenol + NAD+ + H2O (R10042, EC 1.14.13.244). Catalysed by phenol/toluene 2-monooxygenase (NADH) P3/A3: WS57_12200; phenol/toluene 2-monooxygenase (NADH) P1/A1: WS57_12210; phenol/toluene 2-monooxygenase (NADH) P2/A2: WS57_12205; phenol/toluene 2-monooxygenase (NADH) P4/A4: WS57_12195; phenol/toluene 2-monooxygenase (NADH) P5/A5: WS57_12190; phenol/toluene 2-monooxygenase (NADH) P0/A0: WS57_12215.
2) Phenol => Catechol. Phenol + Oxygen + NADH + H+ <=> Catechol + NAD+ + H2O (R10043, EC 1.14.13.244). Catalysed by phenol/toluene 2-monooxygenase (NADH) P3/A3: WS57_12200; phenol/toluene 2-monooxygenase (NADH) P1/A1: WS57_12210; phenol/toluene 2-monooxygenase (NADH) P2/A2: WS57_12205; phenol/toluene 2-monooxygenase (NADH) P4/A4: WS57_12195; phenol/toluene 2-monooxygenase (NADH) P5/A5: WS57_12190; phenol/toluene 2-monooxygenase (NADH) P0/A0: WS57_12215.

Reaction sequence 7 (genes listed for only part of it)
1) p-Xylene => 4-Methylbenzyl alcohol. Reaction R05288. No gene is listed for this step.
2) 4-Methylbenzyl alcohol => p-Tolualdehyde. 4-Methylbenzyl alcohol + NAD+ <=> p-Tolualdehyde + NADH + H+ (R05282, EC 1.1.1.90). Catalysed by aryl-alcohol dehydrogenase: WS57_00470.
3) p-Tolualdehyde => Toluate. p-Tolualdehyde + NADP+ + H2O <=> Toluate + NADPH + H+ (R05289, EC 1.2.1.28). Catalysed by benzaldehyde dehydrogenase (NAD): WS57_00475, WS57_31690.
4) New starting compound: o-Xylene => 2-Methylbenzyl alcohol. Reaction R05442. No gene is listed for this step.
5) 2-Methylbenzyl alcohol => 2-Methylbenzaldehyde. 2-Methylbenzyl alcohol + NAD+ <=> 2-Methylbenzaldehyde + NADH + H+ (R05348, EC 1.1.1.90). Catalysed by aryl-alcohol dehydrogenase: WS57_00470.
6) 2-Methylbenzaldehyde => o-Toluate. 2-Methylbenzaldehyde + NADP+ + H2O <=> o-Toluate + NADPH + H+ (R05663, EC 1.2.1.28). Catalysed by benzaldehyde dehydrogenase (NAD): WS57_00475, WS57_31690.
7) New starting compound: m-Xylene => 3-Methylbenzyl alcohol. Reaction R05443. No gene is listed for this step.
8) 3-Methylbenzyl alcohol => 3-Methylbenzaldehyde. 3-Methylbenzyl alcohol + NAD+ <=> 3-Methylbenzaldehyde + NADH + H+ (R05347, EC 1.1.1.90). Catalysed by aryl-alcohol dehydrogenase: WS57_00470.
9) 3-Methylbenzaldehyde => m-Methylbenzoate. 3-Methylbenzaldehyde + NADP+ + H2O <=> m-Methylbenzoate + NADPH + H+ (R05664, EC 1.2.1.28). Catalysed by benzaldehyde dehydrogenase (NAD): WS57_00475, WS57_31690.

Reaction sequence 8 (genes listed for only part of it)
1) Toluene => Benzyl alcohol. Reaction R02550. No gene is listed for this step.
2) Benzyl alcohol => Benzaldehyde. Benzyl alcohol + NAD+ <=> Benzaldehyde + NADH + H+ (R01763, EC 1.1.1.90). Catalysed by aryl-alcohol dehydrogenase: WS57_00470.
3) Benzaldehyde => Benzoate. Benzaldehyde + NAD+ + H2O <=> Benzoate + NADH + H+ (R01419, EC 1.2.1.28). Catalysed by benzaldehyde dehydrogenase (NAD): WS57_00475, WS57_31690.

Further reactions
- 2-Hydroxycyclohexane-1-carbonyl-CoA => 2-Oxocyclohexane-1-carbonyl-CoA. 2-Hydroxycyclohexane-1-carbonyl-CoA + NAD+ <=> 2-Oxocyclohexane-1-carbonyl-CoA + NADH + H+ (R05582, EC 1.1.1.-). Catalysed by 2-hydroxycyclohexanecarboxyl-CoA dehydrogenase: WS57_16820, WS57_17360.
- 2-Oxocyclohexane-1-carbonyl-CoA => Pimeloyl-CoA. 2-Oxocyclohexane-1-carbonyl-CoA + H2O <=> Pimeloyl-CoA (R05592, EC 3.1.2.-). Catalysed by 2-ketocyclohexanecarboxyl-CoA hydrolase: WS57_17365.
- Succinate + 2-Hydroxy-2,4-pentadienoate => 2-Hydroxy-6-oxonona-2,4-diene-1,9-dioate. 2-Hydroxy-2,4-pentadienoate + Succinate <=> 2-Hydroxy-6-oxonona-2,4-diene-1,9-dioate + H2O (R02603, EC 3.7.1.14). Catalysed by 2-hydroxy-6-oxonona-2,4-dienedioate hydrolase: WS57_03010, WS57_12785, WS57_14640.
- 4-Methylcatechol => 3-Methyl-cis,cis-hexadienedioate. 4-Methylcatechol + Oxygen <=> 3-Methyl-cis,cis-hexadienedioate (R05299, EC 1.13.11.1). Catalysed by catechol 1,2-dioxygenase: WS57_00490, WS57_10030.
- 3-Methyl-cis,cis-hexadienedioate <=> 3-Methylmuconolactone (R09229, EC 5.5.1.1). Catalysed by muconate cycloisomerase: WS57_00480, WS57_10025.
- Toluate => cis-1,2-Dihydroxy-4-methylcyclohexa-3,5-diene-1-carboxylate. Toluate + Oxygen + NADPH + H+ <=> cis-1,2-Dihydroxy-4-methylcyclohexa-3,5-diene-1-carboxylate + NADP+ (R05291, EC 1.14.12.-). Catalysed by benzoate/toluate 1,2-dioxygenase subunit alpha: WS57_00495; benzoate/toluate 1,2-dioxygenase subunit beta: WS57_00500; benzoate/toluate 1,2-dioxygenase reductase component: WS57_00505.
- cis-1,2-Dihydroxy-4-methylcyclohexa-3,5-diene-1-carboxylate => 4-Methylcatechol. cis-1,2-Dihydroxy-4-methylcyclohexa-3,5-diene-1-carboxylate + NADP+ <=> 4-Methylcatechol + CO2 + NADPH + H+ (R05293, EC 1.3.1.67). Catalysed by dihydroxycyclohexadiene carboxylate dehydrogenase: benD.
- 3,4-Dihydroxybenzoate => 3-Carboxy-cis,cis-muconate. 3,4-Dihydroxybenzoate + Oxygen <=> 3-Carboxy-cis,cis-muconate (R01631, EC 1.13.11.3). Catalysed by protocatechuate 3,4-dioxygenase, alpha subunit: WS57_07530; protocatechuate 3,4-dioxygenase, beta subunit: WS57_07525.
- 3-Carboxy-cis,cis-muconate => 2-Carboxy-2,5-dihydro-5-oxofuran-2-acetate. 2-Carboxy-2,5-dihydro-5-oxofuran-2-acetate <=> 3-Carboxy-cis,cis-muconate (R03307, EC 5.5.1.2). Catalysed by 3-carboxy-cis,cis-muconate cycloisomerase: WS57_12640.
- 2-Carboxy-2,5-dihydro-5-oxofuran-2-acetate => 2-Oxo-2,3-dihydrofuran-5-acetate. 2-Carboxy-2,5-dihydro-5-oxofuran-2-acetate <=> 2-Oxo-2,3-dihydrofuran-5-acetate + CO2 (R03470, EC 4.1.1.44). Catalysed by 4-carboxymuconolactone decarboxylase: WS57_00555, WS57_07970, WS57_10535, WS57_12630, WS57_25110, WS57_27530.
- 4-Hydroxybenzoate => 3,4-Dihydroxybenzoate. 4-Hydroxybenzoate + Oxygen + NADPH + H+ <=> 3,4-Dihydroxybenzoate + NADP+ + H2O (R01298, EC 1.14.13.2). Catalysed by p-hydroxybenzoate 3-monooxygenase: WS57_12655.
- Benzoate => (1R,6S)-1,6-Dihydroxycyclohexa-2,4-diene-1-carboxylate. Benzoate + NADPH + H+ + Oxygen <=> (1R,6S)-1,6-Dihydroxycyclohexa-2,4-diene-1-carboxylate + NADP+ (R05622, EC 1.14.12.10). Catalysed by benzoate/toluate 1,2-dioxygenase subunit alpha: WS57_00495; benzoate/toluate 1,2-dioxygenase subunit beta: WS57_00500; benzoate/toluate 1,2-dioxygenase reductase component: WS57_00505.
- 2,3-Dihydroxytoluene => 2-Hydroxy-6-keto-2,4-heptadienoate. 2,3-Dihydroxytoluene + Oxygen <=> 2-Hydroxy-6-keto-2,4-heptadienoate (R04089, EC 1.13.11.2). Catalysed by catechol 2,3-dioxygenase: WS57_12180.
- Toluene => o-Cresol. Toluene + Oxygen + NADH + H+ <=> o-Cresol + NAD+ + H2O (R03560, EC 1.14.13.243). Catalysed by phenol/toluene 2-monooxygenase (NADH) P3/A3: WS57_12200; phenol/toluene 2-monooxygenase (NADH) P1/A1: WS57_12210; phenol/toluene 2-monooxygenase (NADH) P2/A2: WS57_12205; phenol/toluene 2-monooxygenase (NADH) P4/A4: WS57_12195; phenol/toluene 2-monooxygenase (NADH) P5/A5: WS57_12190; phenol/toluene 2-monooxygenase (NADH) P0/A0: WS57_12215.
- o-Cresol => 2,3-Dihydroxytoluene. o-Cresol + Oxygen + NADH + H+ <=> 2,3-Dihydroxytoluene + NAD+ + H2O (R03608, EC 1.14.13.243). Catalysed by phenol/toluene 2-monooxygenase (NADH) P3/A3: WS57_12200; phenol/toluene 2-monooxygenase (NADH) P1/A1: WS57_12210; phenol/toluene 2-monooxygenase (NADH) P2/A2: WS57_12205; phenol/toluene 2-monooxygenase (NADH) P4/A4: WS57_12195; phenol/toluene 2-monooxygenase (NADH) P5/A5: WS57_12190; phenol/toluene 2-monooxygenase (NADH) P0/A0: WS57_12215.
- 3-Hydroxybenzaldehyde => 3-Hydroxybenzoate. 3-Hydroxybenzaldehyde + NAD+ + H2O <=> 3-Hydroxybenzoate + NADH + H+ (R07667, EC 1.2.1.28). Catalysed by benzaldehyde dehydrogenase (NAD): WS57_00475, WS57_31690.
- Phenol => 4-Hydroxybenzoate. 4-Hydroxybenzoate <=> Phenol + CO2 (R01238, EC 4.1.1.61). Catalysed by flavin prenyltransferase: WS57_17160, WS57_19960; vanillate/4-hydroxybenzoate decarboxylase subunit D: WS57_16875.
- epsilon-Caprolactone => 6-Hydroxyhexanoic acid. epsilon-Caprolactone + H2O <=> 6-Hydroxyhexanoic acid (R03751, EC 3.1.1.17). Catalysed by gluconolactonase: WS57_12875.
- 4-Hydroxyphenylacetate => 3,4-Dihydroxyphenylacetate. 4-Hydroxyphenylacetate + Oxygen + NADH + H+ <=> 3,4-Dihydroxyphenylacetate + NAD+ + H2O (R02698, EC 1.14.14.9). Catalysed by 4-hydroxyphenylacetate 3-monooxygenase: WS57_10300; flavin reductase (NADH): WS57_10735, WS57_12535; anthranilate 3-monooxygenase (FAD) / 4-hydroxyphenylacetate 3-monooxygenase: WS57_14605.
- 3,4-Dihydroxy-9,10-secoandrosta-1,3,5(10)-triene-9,17-dione => 3-Hydroxy-5,9,17-trioxo-4,5:9,10-disecoandrosta-1(10),2-dien-4-oate. 3,4-Dihydroxy-9,10-secoandrosta-1,3,5(10)-triene-9,17-dione + Oxygen <=> 3-Hydroxy-5,9,17-trioxo-4,5:9,10-disecoandrosta-1(10),2-dien-4-oate (R04597, EC 1.13.11.25). Catalysed by 3,4-dihydroxy-9,10-secoandrosta-1,3,5(10)-triene-9,17-dione 4,5-dioxygenase: WS57_05915.
- 3-Hydroxy-5,9,17-trioxo-4,5:9,10-disecoandrosta-1(10),2-dien-4-oate => 3-[(3aS,4S,7aS)-7a-Methyl-1,5-dioxo-octahydro-1H-inden-4-yl]propanoate. 3-Hydroxy-5,9,17-trioxo-4,5:9,10-disecoandrosta-1(10),2-dien-4-oate + H2O <=> 3-[(3aS,4S,7aS)-7a-Methyl-1,5-dioxo-octahydro-1H-inden-4-yl]propanoate + (2Z,4Z)-2-Hydroxyhexa-2,4-dienoate (R09883, EC 3.7.1.17). Catalysed by 4,5:9,10-diseco-3-hydroxy-5,9,17-trioxoandrosta-1(10),2-diene-4-oate hydrolase: WS57_06065.
- 3-Vinylcatechol => 2-Hydroxy-6-oxoocta-2,4,7-trienoate. 3-Vinylcatechol + Oxygen <=> 2-Hydroxy-6-oxoocta-2,4,7-trienoate (R05404, EC 1.13.11.2). Catalysed by catechol 2,3-dioxygenase: WS57_12180.
- 2-Hydroxy-6-oxoocta-2,4,7-trienoate => Acrylic acid + 2-Hydroxy-2,4-pentadienoate. 2-Hydroxy-6-oxoocta-2,4,7-trienoate + H2O <=> 2-Hydroxy-2,4-pentadienoate + Acrylic acid (R05362, EC 3.7.1.9). Catalysed by 2-hydroxymuconate-semialdehyde hydrolase: WS57_12140.
- 2,4-Dichlorophenol => 3,5-Dichlorocatechol. 2,4-Dichlorophenol + Oxygen + NADPH + H+ <=> 3,5-Dichlorocatechol + NADP+ + H2O (R03997, EC 1.14.13.20). Catalysed by 2,4-dichlorophenol 6-monooxygenase: WS57_14635.
- 2-Chloromaleylacetate => 2-Maleylacetate. 2-Chloromaleylacetate + NADH <=> 2-Maleylacetate + NAD+ + Cl- (R05355, EC 1.3.1.32). Catalysed by maleylacetate reductase: WS57_19040.
- 4-Chlorophenol => 4-Chlorocatechol. 4-Chlorophenol + Oxygen + NADPH + H+ <=> 4-Chlorocatechol + NADP+ + H2O (R05441, EC 1.14.13.20). Catalysed by 2,4-dichlorophenol 6-monooxygenase: WS57_14635.
- 3-(3-Hydroxyphenyl)propanoic acid => 3-(2,3-Dihydroxyphenyl)propanoate. 3-(3-Hydroxyphenyl)propanoic acid + Oxygen + NADH + H+ <=> 3-(2,3-Dihydroxyphenyl)propanoate + H2O + NAD+ (R06786, EC 1.14.13.127). Catalysed by 3-(3-hydroxy-phenyl)propionate hydroxylase: WS57_02980, WS57_12795, WS57_21495, WS57_22605.
- 3-(2,3-Dihydroxyphenyl)propanoate => 2-Hydroxy-6-oxonona-2,4-diene-1,9-dioate. 3-(2,3-Dihydroxyphenyl)propanoate + Oxygen <=> 2-Hydroxy-6-oxonona-2,4-diene-1,9-dioate (R04376, EC 1.13.11.16). Catalysed by 2,3-dihydroxyphenylpropionate 1,2-dioxygenase: mhpB.
- Phenylpropanoate => cis-3-(Carboxy-ethyl)-3,5-cyclo-hexadiene-1,2-diol. Phenylpropanoate + Oxygen + NADH + H+ <=> cis-3-(Carboxy-ethyl)-3,5-cyclo-hexadiene-1,2-diol + NAD+ (R06782, EC 1.14.12.19). Catalysed by 3-phenylpropionate/trans-cinnamate dioxygenase ferredoxin reductase component: WS57_04795; 3-phenylpropionate/trans-cinnamate dioxygenase ferredoxin component: WS57_04735.
- 1-Hydroxymethylnaphthalene => 1-Naphthaldehyde. 1-Hydroxymethylnaphthalene + NAD+ <=> 1-Naphthaldehyde + NADH + H+ (R06917, EC 1.1.1.1). Catalysed by S-(hydroxymethyl)glutathione dehydrogenase / alcohol dehydrogenase: WS57_17350, WS57_31800; alcohol dehydrogenase, propanol-preferring: WS57_06260, WS57_06645, WS57_24520, WS57_24845, WS57_27160.
- (2-Naphthyl)methanol => 2-Naphthaldehyde. (2-Naphthyl)methanol + NAD+ <=> 2-Naphthaldehyde + NADH + H+ (R06927, EC 1.1.1.1). Catalysed by S-(hydroxymethyl)glutathione dehydrogenase / alcohol dehydrogenase: WS57_17350, WS57_31800; alcohol dehydrogenase, propanol-preferring: WS57_06260, WS57_06645, WS57_24520, WS57_24845, WS57_27160.
- 2-Bromomaleylacetate => 2-Maleylacetate. 2-Bromomaleylacetate + NADH + H+ <=> 2-Maleylacetate + NAD+ + Bromide (R07781, EC 1.3.1.32). Catalysed by maleylacetate reductase: WS57_19040.
- 2-Fluorobenzoate => 6-Fluorocyclohexadiene-cis,cis-1,2-diol-1-carboxylate. 2-Fluorobenzoate + NADH + H+ + Oxygen <=> 6-Fluorocyclohexadiene-cis,cis-1,2-diol-1-carboxylate + NAD+ (R08101, EC 1.14.12.10). Catalysed by benzoate/toluate 1,2-dioxygenase subunit alpha: WS57_00495; benzoate/toluate 1,2-dioxygenase subunit beta: WS57_00500; benzoate/toluate 1,2-dioxygenase reductase component: WS57_00505.
- 3-Fluorobenzoate => 5-Fluorocyclohexadiene-cis,cis-1,2-diol-1-carboxylate. 3-Fluorobenzoate + NADH + H+ + Oxygen <=> 5-Fluorocyclohexadiene-cis,cis-1,2-diol-1-carboxylate + NAD+ (R08109, EC 1.14.12.10). Catalysed by benzoate/toluate 1,2-dioxygenase subunit alpha: WS57_00495; benzoate/toluate 1,2-dioxygenase subunit beta: WS57_00500; benzoate/toluate 1,2-dioxygenase reductase component: WS57_00505.
- 5-Fluorocyclohexadiene-cis,cis-1,2-diol-1-carboxylate => 4-Fluorocatechol. 5-Fluorocyclohexadiene-cis,cis-1,2-diol-1-carboxylate + NAD+ <=> 4-Fluorocatechol + NADH + CO2 + H+ (R08112, EC 1.3.1.25). Catalysed by dihydroxycyclohexadiene carboxylate dehydrogenase: benD.
- 4-Fluorobenzoate => 4-Fluorocyclohexadiene-cis,cis-1,2-diol-1-carboxylate. 4-Fluorobenzoate + NADH + H+ + Oxygen <=> 4-Fluorocyclohexadiene-cis,cis-1,2-diol-1-carboxylate + NAD+ (R08110, EC 1.14.12.10). Catalysed by benzoate/toluate 1,2-dioxygenase subunit alpha: WS57_00495; benzoate/toluate 1,2-dioxygenase subunit beta: WS57_00500; benzoate/toluate 1,2-dioxygenase reductase component: WS57_00505.
- 4-Fluorocyclohexadiene-cis,cis-1,2-diol-1-carboxylate => 4-Fluorocatechol. 4-Fluorocyclohexadiene-cis,cis-1,2-diol-1-carboxylate + NAD+ <=> 4-Fluorocatechol + NADH + CO2 + H+ (R08113, EC 1.3.1.25). Catalysed by dihydroxycyclohexadiene carboxylate dehydrogenase: benD.

This pathway is Degradation of aromatic compounds - Burkholderia pseudomultivorans.
KEGG pathway bpsl01220
Class: Pathway map

Modules complete in this genome
- Homoprotocatechuate degradation, homoprotocatechuate => 2-oxohept-3-enedioate (M00533)
- Trans-cinnamate degradation, trans-cinnamate => acetyl-CoA (M00545)
- Benzene degradation, benzene => catechol (M00548)
- Benzoate degradation, benzoate => catechol / methylbenzoate => methylcatechol (M00551)
- Catechol ortho-cleavage, catechol => 3-oxoadipate (M00568)
- Catechol meta-cleavage, catechol => acetyl-CoA / 4-methylcatechol => propanoyl-CoA (M00569)
